Valine, leucine, and isoleucine metabolism in Bacteroides sp 3 1 40A
Subsystem of AGORA2 Bacteroides sp 3 1 40A, a genome-scale metabolic model of Bacteroides sp 3 1 40A, version 2.01. It holds 24 reactions and 15 genes.

- (R)-2,3-Dihydroxy-3-methylbutanoate => 3-methyl-2-oxobutanoate + Water in the cytosol. dihydroxy-acid dehydratase (2,3-dihydroxy-3-methylbutanoate) (EC 4.2.1.9), encoded by 469593.3.3135.peg. MetaNetX MNXR68691.
- 3-Carboxy-3-hydroxy-4-methylpentanoate + Coenzyme A + proton <=> 3-methyl-2-oxobutanoate + Acetyl-CoA + Water in the cytosol. 3-methyl-2-oxobutanoate synthase (EC 2.3.3.13, 4.1.3.12), encoded by 469593.3.4107.peg. MetaNetX MNXR3135.
- 2-Oxoglutarate + L-valine <=> 3-methyl-2-oxobutanoate + L-glutamate in the cytosol. Valine Transaminase (EC 2.6.1.42, 2.6.1.6), encoded by 469593.3.2707_18.peg. KEGG R01214; MetaNetX MNXR96230.
- 2-Oxoglutarate + L-isoleucine <=> 3-methyl-2-oxopentanoate + L-glutamate in the cytosol. Isoleucine Transaminase (EC 2.6.1.42), encoded by 469593.3.2707_18.peg. Rhea 24804; KEGG R02199; MetaNetX MNXR96228.
- 2-Oxoglutarate + L-leucine <=> 4-methyl-2-oxopentanoate + L-glutamate in the cytosol. Leucine Transaminase (EC 2.6.1.42, 2.6.1.6, 2.6.1.67), encoded by 469593.3.2707_18.peg. Rhea 18324; KEGG R01090; MetaNetX MNXR96229.
- Acetyl-CoA + Water + Pyruvate => (R)-2-Methylmalate + Coenzyme A + proton in the cytosol. citramalate synthase, encoded by 469593.3.4110.peg.
- D-erythro-3-Methylmalate + Nicotinamide adenine dinucleotide => 2-Oxobutanoate + Carbon dioxide + Nicotinamide adenine dinucleotide - reduced in the cytosol. (2R,3S)-3-methylmalate:NAD+ oxidoreductase, encoded by 469593.3.4111.peg.
- 2-Oxobutanoate + Hydroxy ethyl Thiamin diphosphate <=> (S)-2-Aceto-2-hydroxybutanoate + Thiamine diphosphate in the cytosol. (S)-2-Aceto-2-hydroxybutanoate pyruvate-lyase (carboxylating) (EC 2.2.1.6), encoded by 469593.3.3136_6.peg or 469593.3.3137_7.peg. MetaNetX MNXR79679.
- (S)-2-Aceto-2-hydroxybutanoate <=> (R)-3-Hydroxy-3-methyl-2-oxopentanoate in the cytosol. (S)-2-Aceto-2-hydroxybutanoate isomerase (EC 1.1.1.86, 5.4.99.3), encoded by 469593.3.peg.3139. MetaNetX MNXR76597.
- (R)-2,3-Dihydroxy-3-methylpentanoate + Nicotinamide adenine dinucleotide phosphate <=> (R)-3-Hydroxy-3-methyl-2-oxopentanoate + proton + Nicotinamide adenine dinucleotide phosphate - reduced in the cytosol. (R)-2,3-Dihydroxy-3-methylpentanoate:NADP+ oxidoreductase (EC 1.1.1.86), encoded by 469593.3.peg.3139. MetaNetX MNXR83171.
- (S)-2-Aceto-2-hydroxybutanoate + proton + Nicotinamide adenine dinucleotide phosphate - reduced <=> (R)-2,3-Dihydroxy-3-methylpentanoate + Nicotinamide adenine dinucleotide phosphate in the cytosol. ketol-acid reductoisomerase (2-Acetolactate) (EC 1.1.1.86), encoded by 469593.3.3139.peg.
- (R)-2,3-Dihydroxy-3-methylpentanoate => 3-methyl-2-oxopentanoate + Water in the cytosol. Dihydroxy-acid dehydratase (2,3-dihydroxy-3-methylpentanoate) (EC 4.2.1.9), encoded by 469593.3.3135.peg. MetaNetX MNXR79704.
- proton + Pyruvate + Thiamine diphosphate => Carbon dioxide + Hydroxy ethyl Thiamin diphosphate in the cytosol. pyruvatethiamin diphosphate acetaldehydetransferase (EC 2.2.1.6), encoded by 469593.3.peg.3136 and 469593.3.peg.3137. MetaNetX MNXR73600.
- (S)-2-Acetolactate + Thiamine diphosphate <=> Hydroxy ethyl Thiamin diphosphate + Pyruvate in the cytosol. 2-Acetolactate pyruvate-lyase (carboxylating) (EC 2.2.1.6), encoded by 469593.3.3136_6.peg or 469593.3.3137_7.peg. MetaNetX MNXR70454.
- 3-Carboxy-2-hydroxy-4-methylpentanoate + Nicotinamide adenine dinucleotide <=> 3-Carboxy-4-methyl-2-oxopentanoate + proton + Nicotinamide adenine dinucleotide - reduced in the cytosol. 3-isopropylmalate dehydrogenase (EC 1.1.1.85), encoded by 469593.3.4111.peg. MetaNetX MNXR3132.
- 3-Carboxy-4-methyl-2-oxopentanoate + proton => 4-methyl-2-oxopentanoate + Carbon dioxide in the cytosol. 2-Oxo-4-methyl-3-carboxypentanoate decarboxylation (EC 1.1.1.85), no gene assigned. MetaNetX MNXR3962.
- 3-Carboxy-2-hydroxy-4-methylpentanoate <=> 2-Isopropylmaleate + Water in the cytosol. 3-isopropylmalate dehydratase (EC 4.2.1.33), encoded by 469593.3.4108_15.peg or 469593.3.4109_16.peg. MetaNetX MNXR3134.
- 2-Isopropylmaleate + Water <=> 3-Carboxy-3-hydroxy-4-methylpentanoate in the cytosol. 2-isopropylmalate hydratase (EC 4.2.1.33), encoded by 469593.3.4108_15.peg or 469593.3.4109_16.peg. MetaNetX MNXR3133.
- (R)-2,3-Dihydroxy-3-methylbutanoate + Nicotinamide adenine dinucleotide phosphate <=> (S)-2-Acetolactate + proton + Nicotinamide adenine dinucleotide phosphate - reduced in the cytosol. ketol-acid reductoisomerase (2,3-dihydroxy-3-methylbutanoate) (EC 1.1.1.86), encoded by 469593.3.3139.peg. MetaNetX MNXR69294.
- (S)-2-Acetolactate <=> 2-Oxo-3-hydroxyisovalerate in the cytosol. (S)-2-Acetolactate isomerase (EC 5.4.99.3, 1.1.1.86), encoded by 469593.3.3139.peg. MetaNetX MNXR74397.
- (R)-2,3-Dihydroxy-3-methylbutanoate + Nicotinamide adenine dinucleotide phosphate <=> 2-Oxo-3-hydroxyisovalerate + proton + Nicotinamide adenine dinucleotide phosphate - reduced in the cytosol. ketol-acid reductoisomerase (2,3-dihydroxy-3-methylbutanoate) (EC 1.1.1.86), encoded by 469593.3.3139.peg. MetaNetX MNXR74267.
- 2 Water + 3 L-leucine => Carbon dioxide + 2 Isocaproate + Isovalerate, 3-Methylbutanoate + 3 Ammonium in the cytosol. Leucine oxidation by gut bacteria, no gene assigned.
- proton + (S)-methylmalonyl-CoA(5-) => Carbon dioxide + Propanoyl-CoA in the cytosol. Methylmalonyl Coenzyme A Decarboxylase (EC 4.1.1.9), encoded by 469593.3.peg.2994 and 469593.3.peg.2997. MetaNetX MNXR74464.
- 4 Water + 5 L-valine => Carbon dioxide + proton + 6 Isobutyrate, 2-Methylpropanoate + 5 Ammonium in the cytosol. Valine oxidation by gut bacteria, no gene assigned.